Cardiolipin Biosynthesis CL(22:5(4Z,7Z,10Z,13Z,16Z)/16:0/22:6(4Z,7Z,10Z,13Z,16Z,19Z)/22:6(4Z,7Z,10Z,13Z,16Z,19Z)) (SMP0095315, PW096336)

Organism: Rattus norvegicus
Category: Metabolic

Description
Cardiolipin (CL) is an important component of the inner mitochondrial membrane where it constitutes about 20% of the total lipid composition. It is essential for the optimal function of numerous enzymes that are involved in mitochondrial energy metabolism (Wikipedia). Cardiolipin biosynthesis occurs mainly in the mitochondria, but there also exists an alternative synthesis route for CDP-diacylglycerol that takes place in the endoplasmic reticulum. This second route may supplement this pathway. All membrane-localized enzymes are coloured dark green in the image. First, dihydroxyacetone phosphate (or glycerone phosphate) from glycolysis is used by the cytosolic enzyme glycerol-3-phosphate dehydrogenase [NAD(+)] to synthesize sn-glycerol 3-phosphate. Second, the mitochondrial outer membrane enzyme glycerol-3-phosphate acyltransferase esterifies an acyl-group to the sn-1 position of sn-glycerol 3-phosphate to form 1-acyl-sn-glycerol 3-phosphate (lysophosphatidic acid or LPA). Third, the enzyme 1-acyl-sn-glycerol-3-phosphate acyltransferase converts LPA into phosphatidic acid (PA or 1,2-diacyl-sn-glycerol 3-phosphate) by esterifying an acyl-group to the sn-2 position of the glycerol backbone. PA is then transferred to the inner mitochondrial membrane to continue cardiolipin synthesis. Fourth, magnesium-dependent phosphatidate cytidylyltransferase catalyzes the conversion of PA into CDP-diacylglycerol. Fifth, CDP-diacylglycerol--glycerol-3-phosphate 3-phosphatidyltransferase synthesizes phosphatidylglycerophosphate (PGP). Sixth, phosphatidylglycerophosphatase and protein-tyrosine phosphatase dephosphorylates PGP to form phosphatidylglycerol (PG). Last, cardiolipin synthase catalyzes the synthesis of cardiolipin by transferring a phosphatidyl group from a second CDP-diacylglycerol to PG. It requires a divalent metal cation cofactor.

Proteins
Phosphatidate cytidylyltransferase (Cds2, G3V8W2); Phosphatidylglycerophosphatase and protein-tyrosine phosphatase 1 (Ptpmt1, G3V7B6); CDP-diacylglycerol--glycerol-3-phosphate 3-phosphatidyltransferase (Pgs1, D4A5W8); Cardiolipin synthase (CMP-forming) (Crls1, Q5U2V5); Glycerol-3-phosphate dehydrogenase [NAD(+)] (Gpd1l, D3ZAP9); Glycerol-3-phosphate acyltransferase 2, mitochondrial (Gpat2, D3ZI76); 1-acylglycerol-3-phosphate O-acyltransferase 1

Metabolites
CDP-DG(22:5(4Z,7Z,10Z,13Z,16Z)/16:0); CDP-DG(22:6(4Z,7Z,10Z,13Z,16Z,19Z)/22:6(4Z,7Z,10Z,13Z,16Z,19Z)); CL(22:5(4Z,7Z,10Z,13Z,16Z)/16:0/22:6(4Z,7Z,10Z,13Z,16Z,19Z)/22:6(4Z,7Z,10Z,13Z,16Z,19Z)); Coenzyme A; Cytidine monophosphate; Cytidine triphosphate; Dihydroxyacetone phosphate; Glycerol 3-phosphate; Hydrogen Ion; LPA(22:5(4Z,7Z,10Z,13Z,16Z)/0:0); NAD; NADH; Osbondoyl-CoA; PA(22:5(4Z,7Z,10Z,13Z,16Z)/16:0); PG(22:5(4Z,7Z,10Z,13Z,16Z)/16:0); PGP(22:5(4Z,7Z,10Z,13Z,16Z)/16:0); Palmityl-CoA; Phosphate; Pyrophosphate; Water

Reactions and transport
1. NADH + Dihydroxyacetone phosphate + Hydrogen Ion => NAD + Glycerol 3-phosphate; catalyst: Glycerol-3-phosphate dehydrogenase [NAD(+)], cytoplasmic (Gpd1l)
2. Osbondoyl-CoA + Glycerol 3-phosphate => Coenzyme A + LPA(22:5(4Z,7Z,10Z,13Z,16Z)/0:0); catalyst: Glycerol-3-phosphate acyltransferase 2, mitochondrial (Gpat2)
3. Palmityl-CoA + LPA(22:5(4Z,7Z,10Z,13Z,16Z)/0:0) => Coenzyme A + PA(22:5(4Z,7Z,10Z,13Z,16Z)/16:0); catalyst: 1-acylglycerol-3-phosphate O-acyltransferase 1
4. Transport: PA(22:5(4Z,7Z,10Z,13Z,16Z)/16:0) [Mitochondrial Outer Membrane] => PA(22:5(4Z,7Z,10Z,13Z,16Z)/16:0) [Mitochondrial Inner Membrane]
5. Cytidine triphosphate + PA(22:5(4Z,7Z,10Z,13Z,16Z)/16:0) => Pyrophosphate + CDP-DG(22:5(4Z,7Z,10Z,13Z,16Z)/16:0); catalyst: Phosphatidate cytidylyltransferase (Cds2); EC 2.7.7.41
6. Glycerol 3-phosphate + CDP-DG(22:5(4Z,7Z,10Z,13Z,16Z)/16:0) => Cytidine monophosphate + PGP(22:5(4Z,7Z,10Z,13Z,16Z)/16:0); catalyst: CDP-diacylglycerol--glycerol-3-phosphate 3-phosphatidyltransferase (Pgs1); EC 2.7.8.5
7. Water + PGP(22:5(4Z,7Z,10Z,13Z,16Z)/16:0) => PG(22:5(4Z,7Z,10Z,13Z,16Z)/16:0) + Phosphate; catalyst: Phosphatidylglycerophosphatase and protein-tyrosine phosphatase 1 (Ptpmt1)
8. PG(22:5(4Z,7Z,10Z,13Z,16Z)/16:0) + CDP-DG(22:6(4Z,7Z,10Z,13Z,16Z,19Z)/22:6(4Z,7Z,10Z,13Z,16Z,19Z)) => Cytidine monophosphate + CL(22:5(4Z,7Z,10Z,13Z,16Z)/16:0/22:6(4Z,7Z,10Z,13Z,16Z,19Z)/22:6(4Z,7Z,10Z,13Z,16Z,19Z)); catalyst: Cardiolipin synthase (CMP-forming) (Crls1)

Linked pathways
Glycolysis via Dihydroxyacetone phosphate